AGORA2 Streptococcus salivarius SK126: Valine, leucine, and isoleucine metabolism
Organism: Streptococcus salivarius SK126
27 reactions and 20 genes.

- 2 isobutyryl-CoA(4-) + O2 → 2 2-Methylprop-2-enoyl-CoA + 2 H2O in the cytosol. acyl-CoA dehydrogenase (Isobutiryl-CoA) (EC 1.3.8.1), encoded by STRSA0001_RS08965.
- (R)-2,3-Dihydroxy-3-methylbutanoate → 3-methyl-2-oxobutanoate + H2O in the cytosol. dihydroxy-acid dehydratase (2,3-dihydroxy-3-methylbutanoate) (EC 4.2.1.9), encoded by 596322.3.693.peg.
- 3-Carboxy-3-hydroxy-4-methylpentanoate + CoA + H+ ⇌ 3-methyl-2-oxobutanoate + Acetyl-CoA + H2O in the cytosol. 3-methyl-2-oxobutanoate synthase (EC 2.3.3.13, 4.1.3.12), encoded by 596322.3.382.peg.
- 2-Oxoglutarate + L-valine ⇌ 3-methyl-2-oxobutanoate + L-glutamate in the cytosol. Valine Transaminase (EC 2.6.1.42, 2.6.1.6), encoded by 596322.3.1770_18.peg.
- 2-Oxoglutarate + L-isoleucine ⇌ 3-methyl-2-oxopentanoate + L-glutamate in the cytosol. Isoleucine Transaminase (EC 2.6.1.42), encoded by 596322.3.1770_18.peg.
- 3-methyl-2-oxopentanoate + CoA + NAD+ → 2-methylbutanoyl-CoA(4-) + CO2 + NADH in the cytosol. 2-oxoisovalerate dehydrogenase (acylating; 3-methyl-2-oxopentanoate) (EC 1.2.1.25), no gene assigned.
- 2 2-methylbutanoyl-CoA(4-) + O2 → 2 2-methylcrotonoyl-CoA(4-) + 2 H2O in the cytosol. (S)-2-methylbutanoyl-CoA:oxygen 2,3-oxidoreductase (EC 1.3.8.1), encoded by STRSA0001_RS08965.
- 2-Oxoglutarate + L-leucine ⇌ 4-methyl-2-oxopentanoate + L-glutamate in the cytosol. Leucine Transaminase (EC 2.6.1.42, 2.6.1.6, 2.6.1.67), encoded by 596322.3.1770_18.peg.
- 4-methyl-2-oxopentanoate + CoA + NAD+ ⇌ CO2 + Isovaleryl-CoA + NADH in the cytosol. 2-oxoisovalerate dehydrogenase (acylating; 4-methyl-2-oxopentaoate) (EC 1.2.1.25), no gene assigned.
- D-erythro-3-Methylmalate + NAD+ → 2-Oxobutanoate + CO2 + NADH in the cytosol. (2R,3S)-3-methylmalate:NAD+ oxidoreductase, encoded by 596322.3.381.peg.
- 2-Oxobutanoate + Hydroxy ethyl Thiamin diphosphate ⇌ (S)-2-Aceto-2-hydroxybutanoate + Thiamine diphosphate in the cytosol. (S)-2-Aceto-2-hydroxybutanoate pyruvate-lyase (carboxylating) (EC 2.2.1.6), encoded by 596322.3.1547_6.peg or 596322.3.1548_7.peg.
- (S)-2-Aceto-2-hydroxybutanoate ⇌ (R)-3-Hydroxy-3-methyl-2-oxopentanoate in the cytosol. (S)-2-Aceto-2-hydroxybutanoate isomerase (EC 1.1.1.86, 5.4.99.3), encoded by (WP_002885764.1 or STRSA0001_RS08150) or (STRSA0001_RS08150 or WP_002885764.1).
- (R)-2,3-Dihydroxy-3-methylpentanoate + NADP+ ⇌ (R)-3-Hydroxy-3-methyl-2-oxopentanoate + H+ + NADPH in the cytosol. (R)-2,3-Dihydroxy-3-methylpentanoate:NADP+ oxidoreductase (EC 1.1.1.86), encoded by (STRSA0001_RS08150 or WP_002885764.1) or (STRSA0001_RS08150 or WP_002885764.1).
- (S)-2-Aceto-2-hydroxybutanoate + H+ + NADPH ⇌ (R)-2,3-Dihydroxy-3-methylpentanoate + NADP+ in the cytosol. ketol-acid reductoisomerase (2-Acetolactate) (EC 1.1.1.86), encoded by 596322.3.1549.peg.
- (R)-2,3-Dihydroxy-3-methylpentanoate → 3-methyl-2-oxopentanoate + H2O in the cytosol. Dihydroxy-acid dehydratase (2,3-dihydroxy-3-methylpentanoate) (EC 4.2.1.9), encoded by 596322.3.693.peg.
- H+ + Pyruvate + Thiamine diphosphate → CO2 + Hydroxy ethyl Thiamin diphosphate in the cytosol. pyruvatethiamin diphosphate acetaldehydetransferase (EC 2.2.1.6), encoded by ((STRSA0001_RS08145 or WP_002885804.1) and STRSA0001_RS08140) or STRSA0001_RS01750 or (STRSA0001_RS08790 and unknown gene) or (WP_002883917.1 or WP_002885741.1).
- (S)-2-Acetolactate + Thiamine diphosphate ⇌ Hydroxy ethyl Thiamin diphosphate + Pyruvate in the cytosol. 2-Acetolactate pyruvate-lyase (carboxylating) (EC 2.2.1.6), encoded by 596322.3.1547_6.peg or 596322.3.1548_7.peg.
- H+ + 2 Pyruvate → (S)-2-Acetolactate + CO2 in the cytosol. acetolactate synthase (EC 2.2.1.6), encoded by WP_002885741.1 or WP_002883917.1.
- (S)-2-Acetolactate ⇌ 2-Oxo-3-hydroxyisovalerate in the cytosol. (S)-2-Acetolactate isomerase (EC 5.4.99.3, 1.1.1.86), encoded by 596322.3.1549.peg.
- (R)-2,3-Dihydroxy-3-methylbutanoate + NADP+ ⇌ 2-Oxo-3-hydroxyisovalerate + H+ + NADPH in the cytosol. ketol-acid reductoisomerase (2,3-dihydroxy-3-methylbutanoate) (EC 1.1.1.86), encoded by 596322.3.1549.peg.
- (R)-2,3-Dihydroxy-3-methylbutanoate + NADP+ ⇌ (S)-2-Acetolactate + H+ + NADPH in the cytosol. ketol-acid reductoisomerase (2,3-dihydroxy-3-methylbutanoate) (EC 1.1.1.86), encoded by 596322.3.1549.peg.
- S-Acetyldihydrolipoamide + Thiamine diphosphate → Hydroxy ethyl Thiamin diphosphate + lipoamide in the cytosol. Lipoamide synthase (EC 1.2.4.1), encoded by STRSA0001_RS08790 and unknown gene.
- 3-Carboxy-2-hydroxy-4-methylpentanoate + NAD+ ⇌ 3-Carboxy-4-methyl-2-oxopentanoate + H+ + NADH in the cytosol. 3-isopropylmalate dehydrogenase (EC 1.1.1.85), encoded by 596322.3.381.peg.
- 3-Carboxy-4-methyl-2-oxopentanoate + H+ → 4-methyl-2-oxopentanoate + CO2 in the cytosol. 2-Oxo-4-methyl-3-carboxypentanoate decarboxylation (EC 1.1.1.85), no gene assigned.
- 3-Carboxy-2-hydroxy-4-methylpentanoate ⇌ 2-Isopropylmaleate + H2O in the cytosol. 3-isopropylmalate dehydratase (EC 4.2.1.33), encoded by 596322.3.378_16.peg or 596322.3.379_15.peg.
- 2-Isopropylmaleate + H2O ⇌ 3-Carboxy-3-hydroxy-4-methylpentanoate in the cytosol. 2-isopropylmalate hydratase (EC 4.2.1.33), encoded by 596322.3.378_16.peg or 596322.3.379_15.peg.
- L-erythro-3-Methylmalyl-CoA ⇌ H2O + H+ + Mesaconyl-CoA in the cytosol. (2R,3S)-2-methylmalyl-CoA hydro-lyase (2-methylfumaryl-CoA-forming), encoded by WP_002885566.1.